One subsystem of Lactobacillus crispatus strain UMNLC1 (Tjmoutinho/Lactobacillus), a genome-scale metabolic model of Lactobacillus crispatus: 7 reactions and 9 genes.
The model file names no subsystems; reactions are grouped by the subsystem or pathway that their identifiers have in BiGG, VMH, KEGG or MetaCyc, so a group may be only a fragment of its pathway.

- Xylose <-> D-Lyxulose in the cytosol. D-xylose aldose-ketose-isomerase (EC 5.3.1.5), encoded by 47770__SBML_DOTCSBML_DOT__peg_._961.
- UTP + Glucose-1-phosphate <-> PPi + UDP-glucose in the cytosol. UTP:alpha-D-glucose-1-phosphate uridylyltransferase (EC 2.7.7.9), encoded by 47770__SBML_DOTCSBML_DOT__peg_._1146 or 47770__SBML_DOTCSBML_DOT__peg_._45.
- H2O + Digalacturonate <-> 2 D-Galacturonate in the cytosol. rxn05122 (EC 3.2.1.67), encoded by 47770__SBML_DOTCSBML_DOT__peg_._1108.
- L-ribulose-5-phosphate <-> L-Xylulose 5-phosphate in the cytosol. L-ribulose-5-phosphate 3-epimerase (EC 5.-.-.-, 5.1.3.1, 5.1.3.22), encoded by 47770__SBML_DOTCSBML_DOT__peg_._489.
- NADP + L-Lyxitol <-> NADPH + H+ + L-Arabinose in the cytosol. L-Arabitol:NADP+ 1-oxidoreductase (EC 1.1.1.21), encoded by 47770__SBML_DOTCSBML_DOT__peg_._1548 or 47770__SBML_DOTCSBML_DOT__peg_._1872.
- L-Arabinose <-> L-Ribulose in the cytosol. L-Arabinose aldose-ketose-isomerase (EC 5.3.1.4), encoded by 47770__SBML_DOTCSBML_DOT__peg_._955.
- L-Xylulose 1-phosphate <-> Glycerone-phosphate + Glycolaldehyde in the cytosol. L-xylulose 1-phosphate glycolaldehyde-lyase (glycerone-phosphate-forming) (EC 4.1.2.19), encoded by 47770__SBML_DOTCSBML_DOT__peg_._70.

Subsystem: Pentose and glucuronate interconversions